One subsystem of C_acetobutylicum (DriesClose/Validation-PaRMMoSaHN), a genome-scale metabolic model of an organism or community that the file does not name: 16 reactions and 9 genes.

1. L-Tryptophan:2-oxoglutarate aminotransferase, EC 2.6.1.1, 2.6.1.57, 2.6.1.27
   2-Oxoglutarate + L-Tryptophan ⇌ L-Glutamate + Indolepyruvate  (cytosol)
   Genes: BCPNCO_02110 or BCPNCO_05295 or BCPNCO_08855 or BCPNCO_09390 or BCPNCO_12185
   KEGG R00684; MetaNetX MNXR104947

2. L-Phenylalanine:2-oxoglutarate aminotransferase, EC 2.6.1.1, 2.6.1.57, 2.6.1.27
   2-Oxoglutarate + L-Phenylalanine ⇌ L-Glutamate + Phenylpyruvate  (cytosol)
   Genes: BCPNCO_02110 or BCPNCO_05295 or BCPNCO_08855 or BCPNCO_09390 or BCPNCO_12185
   MetaNetX MNXR102631

3. 5-Hydroxy-L-tryptophan:2-oxoglutarate aminotransferase, EC 2.6.1.1, 2.6.1.57, 2.6.1.27
   2-Oxoglutarate + 5-Hydroxy-L-tryptophan ⇌ L-Glutamate + 5-Hydroxyindolepyruvate  (cytosol)
   Genes: BCPNCO_02110 or BCPNCO_05295 or BCPNCO_08855 or BCPNCO_09390 or BCPNCO_12185
   MetaNetX MNXR107675

4. Phenyllactate:NAD+ oxidoreductase, EC 1.1.1.110, 1.1.1.222
   NAD + PLCT ⇌ H+ + NADH + Phenylpyruvate  (cytosol)
   Genes: BCPNCO_08010 or BCPNCO_13810 or BCPNCO_15055
   MetaNetX MNXR106955

5. Phenyllactate:NADP+ oxidoreductase, EC 1.1.1.110, 1.1.1.222
   NADP + PLCT ⇌ H+ + NADPH + Phenylpyruvate  (cytosol)
   Genes: BCPNCO_08010 or BCPNCO_13810 or BCPNCO_15055
   MetaNetX MNXR106956

6. Indolelactate:NAD+ oxidoreductase, EC 1.1.1.110, 1.1.1.222
   NAD + Indolelactate ⇌ H+ + NADH + Indolepyruvate  (cytosol)
   Genes: BCPNCO_08010 or BCPNCO_13810 or BCPNCO_15055
   KEGG R01971; MetaNetX MNXR107253

7. 4-hydroxyphenyllactate:NAD+ oxidoreductase, EC 1.1.1.110, 1.1.1.222
   NAD + HPL ⇌ H+ + NADH + p-hydroxyphenylpyruvate  (cytosol)
   Genes: BCPNCO_08010 or BCPNCO_13810 or BCPNCO_15055
   KEGG R03336; MetaNetX MNXR94842

8. (R)-3-(4-hydroxyphenyl)lactate:NAD+ 2-oxidoreductase, EC 1.1.1.110, 1.1.1.222
   NAD + (R)-3-(4-Hydroxyphenyl)lactate ⇌ H+ + NADH + p-hydroxyphenylpyruvate  (cytosol)
   Genes: BCPNCO_08010 or BCPNCO_13810 or BCPNCO_15055
   KEGG R03337; MetaNetX MNXR108103

9. 4-Hydroxyphenyllactate:NADP+ oxidoreductase, EC 1.1.1.110, 1.1.1.222
   NADP + HPL ⇌ H+ + NADPH + p-hydroxyphenylpyruvate  (cytosol)
   Genes: BCPNCO_08010 or BCPNCO_13810 or BCPNCO_15055
   KEGG R03338; MetaNetX MNXR108104

10. (R)-3-(4-hydroxyphenyl)lactate:NADP+ 2-oxidoreductase, EC 1.1.1.110, 1.1.1.222
   NADP + (R)-3-(4-Hydroxyphenyl)lactate ⇌ H+ + NADPH + p-hydroxyphenylpyruvate  (cytosol)
   Genes: BCPNCO_08010 or BCPNCO_13810 or BCPNCO_15055
   KEGG R03339; MetaNetX MNXR108105

11. (E)-cinnamoyl-CoA:(R)-phenyllactate CoA-transferase, EC 2.8.3.17
   H+ + PLCT + Cinnamoyl-CoA → (E)-Cinnamate + (R)-Phenyllactyl-CoA  (cytosol)
   KEGG R07796; MetaNetX MNXR111381

12. 3-(aryl)acrylate reductase, EC 1.3.8.15
   (E)-Cinnamate + ETF-Reduced → H+ + ETF-Oxidized + Phenylpropanoate  (cytosol)
   Genes: BCPNCO_13900

13. 3-(aryl)acryloyl-CoA:(R)-3-(aryl)lactate CoA-transferase, EC 2.8.3.17
   Indolelactate + (E)-3-(indol-3-yl)acryloyl-CoA ⇌ (R)-3-(indol-3-yl)lactoyl-CoA + (2E)-3-(1H-indol-3-yl)prop-2-enoate  (cytosol)

14. 3-(aryl)acrylate reductase, EC 1.3.8.15
   ETF-Reduced + (2E)-3-(1H-indol-3-yl)prop-2-enoate → H+ + ETF-Oxidized + 3-(1H-indol-3-yl)propanoate  (cytosol)
   Genes: BCPNCO_13900

15. 3-(aryl)acryloyl-CoA:(R)-3-(aryl)lactate CoA-transferase, EC 2.8.3.17
   4-Coumaroyl-CoA + (R)-3-(4-Hydroxyphenyl)lactate ⇌ 4-Coumarate + (2R)-2-hydroxy-3-(4-hydroxyphenyl)propanoyl-CoA  (cytosol)

16. 3-(aryl)acrylate reductase, EC 1.3.8.15
   ETF-Reduced + 4-Coumarate → H+ + ETF-Oxidized + Phloretate  (cytosol)
   Genes: BCPNCO_13900

Genes: BCPNCO_02110, BCPNCO_05295, BCPNCO_08855, BCPNCO_09390, BCPNCO_12185, BCPNCO_08010, BCPNCO_13810, BCPNCO_15055, BCPNCO_13900

Subsystem: L-phenylalanine degradation VI (Stickland reaction)